One subsystem of Path2Models BMID000000141514, a genome-scale metabolic model of Sulfolobus islandicus (strain Y.G.57.14 / Yellowstone #1): 1 reaction and 4 genes.
The model assigns no subsystems; reactions are grouped by the KEGG pathway of their KEGG reaction, so a group may be only a fragment of its pathway. Arrows are two-way because the pipeline did not curate directions.

- H(+) + NADH(2-) + acetyl-CoA(4-) ⇌ CoA + acetaldehyde + NAD(+) in the intracellular. acetaldehyde:NAD+ oxidoreductase (CoA-acetylating) (EC 1.2.1.10), encoded by MetaCyc_GHF0_405_MONOMER or MetaCyc_GHF0_1061_MONOMER or MetaCyc_GHF0_2383_MONOMER or MetaCyc_GHF0_2471_MONOMER. KEGG R00228.

Genes: MetaCyc_GHF0_405_MONOMER, MetaCyc_GHF0_1061_MONOMER, MetaCyc_GHF0_2383_MONOMER, MetaCyc_GHF0_2471_MONOMER

Subsystem: Dioxin degradation